bsubtilis (hollowjellyfish0405/GEM-Analysis-gapseq-AlphaGEM-Zebrafish): cis-vaccenate biosynthesis
Organism: an organism or community that the file does not name
52 reactions and 12 genes.

reaction | equation | compartment | EC | gene rule | PMID
rxn05324_c0: Dodecanoyl-[acyl-carrier protein]:malonyl-CoA C-acyltransferase(decarboxylating, oxoacyl- and enoyl-reducing) | H+ + NADH + (2E)-Dodecenoyl-[acp] → NAD + Dodecanoyl-ACP | cytosol | 2.3.1.86 | sp_O07610_O07610 or sp_O31826_O31826 or sp_P23971_P23971 or sp_P94547_P94547 or sp_P96575_P96575 or sp_P54616_P54616 | -
rxn05345_c0: dodecanoyl-[acyl-carrier-protein]:malonyl-[acyl-carrier-protein] C-acyltransferase (decarboxylating) | H+ + Dodecanoyl-ACP + Malonyl-acyl-carrierprotein- → CO2 + 3-oxotetradecanoyl-acp + ACP | cytosol | 2.3.1.180 | sp_O07610_O07610 or sp_O31826_O31826 or sp_P23971_P23971 or sp_P94547_P94547 or sp_P96575_P96575 or sp_O07600_O07600 or sp_O34340_O34340 or sp_O34746_O34746 | -
rxn05342_c0: (3R)-3-Hydroxytetradecanoyl-[acyl-carrier-protein]:NADP+ oxidoreductase | NADP + HMA ⇌ H+ + NADPH + 3-oxotetradecanoyl-acp | cytosol | 2.3.1.86 | sp_O07610_O07610 or sp_O31826_O31826 or sp_P23971_P23971 or sp_P94547_P94547 or sp_P96575_P96575 or sp_P51831_P51831 | -
rxn06556_c0: Dodecanoyl-[acyl-carrier-protein] hydrolase | H2O + Dodecanoyl-ACP → H+ + ACP + ddca | cytosol | 3.1.2.21 | sp_O32220_O32220 | -
rxn05329_c0: (3R)-3-Hydroxybutanoyl-[acyl-carrier-protein] hydro-lyase | (R)-3-Hydroxybutanoyl-[acyl-carrier protein] → H2O + But-2-enoyl-[acyl-carrier protein] | cytosol | 4.2.1.59, 4.2.1.58, 4.2.1.60, 4.2.1.61 | sp_P94584_P94584 | -
rxn05322_c0: Butyryl-[acyl-carrier protein]:malonyl-CoA C-acyltransferase(decarboxylating, oxoacyl- and enoyl-reducing) | H+ + NADH + But-2-enoyl-[acyl-carrier protein] → NAD + Butyryl-ACP | cytosol | 2.3.1.86 | sp_O07610_O07610 or sp_O31826_O31826 or sp_P23971_P23971 or sp_P94547_P94547 or sp_P96575_P96575 or sp_P54616_P54616 | -
rxn05346_c0: butyryl-[acyl-carrier protein]:malonyl-[acyl-carrier-protein] C-acyltransferase (decarboxylating) | H+ + Butyryl-ACP + Malonyl-acyl-carrierprotein- → CO2 + 3-Oxohexanoyl-[acp] + ACP | cytosol | 2.3.1.180 | sp_O07610_O07610 or sp_O31826_O31826 or sp_P23971_P23971 or sp_P94547_P94547 or sp_P96575_P96575 or sp_O07600_O07600 or sp_O34340_O34340 or sp_O34746_O34746 | -
rxn05337_c0: (3R)-3-Hydroxyhexanoyl-[acyl-carrier-protein]:NADP+ oxidoreductase | NADP + D-3-Hydroxyhexanoyl-[acp] ⇌ H+ + NADPH + 3-Oxohexanoyl-[acp] | cytosol | 2.3.1.86 | sp_O07610_O07610 or sp_O31826_O31826 or sp_P23971_P23971 or sp_P94547_P94547 or sp_P96575_P96575 or sp_P51831_P51831 | -
rxn07981_c0: 3-hydroxyacyl-[acyl-carrier-protein] dehydratase (n-C4:0) | (R)-3-Hydroxyacyl-[acyl-carrier protein] ⇌ H2O + But-2-enoyl-[acyl-carrier protein] | cytosol | 4.2.1.59, 4.2.1.58, 4.2.1.60, 4.2.1.61 | sp_P94584_P94584 | -
rxn05330_c0: (3R)-3-Hydroxybutanoyl-[acyl-carrier-protein] hydro-lyase | D-3-Hydroxyhexanoyl-[acp] ⇌ H2O + (2E)-Hexenoyl-[acp] | cytosol | 2.3.1.86 | sp_O07610_O07610 or sp_O31826_O31826 or sp_P23971_P23971 or sp_P94547_P94547 or sp_P96575_P96575 or sp_P94584_P94584 | -
rxn05326_c0: Hexanoyl-[acyl-carrier protein]:malonyl-CoA C-acyltransferase(decarboxylating, oxoacyl- and enoyl-reducing) | H+ + NADH + (2E)-Hexenoyl-[acp] → NAD + Hexanoyl-ACP | cytosol | 2.3.1.86 | sp_O07610_O07610 or sp_O31826_O31826 or sp_P23971_P23971 or sp_P94547_P94547 or sp_P96575_P96575 or sp_P54616_P54616 | -
rxn05350_c0: hexanoyl-[acyl-carrier protein]:malonyl-[acyl-carrier-protein] C-acyltransferase (decarboxylating) | H+ + Hexanoyl-ACP + Malonyl-acyl-carrierprotein- → CO2 + 3-oxooctanoyl-acp + ACP | cytosol | 2.3.1.180 | sp_O07610_O07610 or sp_O31826_O31826 or sp_P23971_P23971 or sp_P94547_P94547 or sp_P96575_P96575 or sp_O07600_O07600 or sp_O34340_O34340 or sp_O34746_O34746 | -
rxn05341_c0: (3R)-3-Hydroxyoctanoyl-[acyl-carrier-protein]:NADP+ oxidoreductase | NADP + (R)-3-Hydroxyoctanoyl-[acyl-carrier protein] ⇌ H+ + NADPH + 3-oxooctanoyl-acp | cytosol | 2.3.1.86 | sp_O07610_O07610 or sp_O31826_O31826 or sp_P23971_P23971 or sp_P94547_P94547 or sp_P96575_P96575 or sp_P51831_P51831 | -
rxn05332_c0: (3R)-3-Hydroxypalmitoyl-[acyl-carrier-protein] hydro-lyase | R-3-hydroxypalmitoyl-acyl-carrierprotein- ⇌ H2O + (2E)-Hexadecenoyl-[acp] | cytosol | 2.3.1.86 | sp_O07610_O07610 or sp_O31826_O31826 or sp_P23971_P23971 or sp_P94547_P94547 or sp_P96575_P96575 or sp_P94584_P94584 | -
rxn05328_c0: Hexadecanoyl-[acyl-carrier protein]:malonyl-CoA C-acyltransferase(decarboxylating, oxoacyl- and enoyl-reducing) | H+ + NADH + (2E)-Hexadecenoyl-[acp] → NAD + hexadecanoyl-acp | cytosol | 2.3.1.86 | sp_O07610_O07610 or sp_O31826_O31826 or sp_P23971_P23971 or sp_P94547_P94547 or sp_P96575_P96575 or sp_P54616_P54616 | -
rxn08392_c0: trans hexadecenoyl-[acp] reductase | H+ + NADH + (2E)-Hexadecenoyl-[acp] → NAD + Palmitoyl-ACP | cytosol | 1.3.1.9 | sp_P54616_P54616 | -
rxn05334_c0: (3R)-3-Hydroxybutanoyl-[acyl-carrier-protein] hydro-lyase | (R)-3-Hydroxyoctanoyl-[acyl-carrier protein] → H2O + (2E)-Octenoyl-[acp] | cytosol | 2.3.1.86 | sp_O07610_O07610 or sp_O31826_O31826 or sp_P23971_P23971 or sp_P94547_P94547 or sp_P96575_P96575 or sp_P94584_P94584 | -
rxn05325_c0: Octanoyl-[acyl-carrier protein]:malonyl-CoA C-acyltransferase(decarboxylating, oxoacyl- and enoyl-reducing) | H+ + NADH + (2E)-Octenoyl-[acp] → NAD + Octanoyl-ACP | cytosol | 2.3.1.86 | sp_O07610_O07610 or sp_O31826_O31826 or sp_P23971_P23971 or sp_P94547_P94547 or sp_P96575_P96575 or sp_P54616_P54616 | -
rxn05343_c0: Octanoyl-[acyl-carrier protein]:malonyl-[acyl-carrier-protein] C-acyltransferase (decarboxylating) | H+ + Octanoyl-ACP + Malonyl-acyl-carrierprotein- → CO2 + 3-oxodecanoyl-acp + ACP | cytosol | 2.3.1.180 | sp_O07610_O07610 or sp_O31826_O31826 or sp_P23971_P23971 or sp_P94547_P94547 or sp_P96575_P96575 or sp_O07600_O07600 or sp_O34340_O34340 or sp_O34746_O34746 | -
rxn05338_c0: (3R)-3-Hydroxydecanoyl-[acyl-carrier-protein]:NADP+ oxidoreductase | H+ + NADPH + 3-oxodecanoyl-acp → NADP + (R)-3-Hydroxydecanoyl-[acyl-carrier protein] | cytosol | 2.3.1.86 | sp_O07610_O07610 or sp_O31826_O31826 or sp_P23971_P23971 or sp_P94547_P94547 or sp_P96575_P96575 or sp_P51831_P51831 | -
rxn05333_c0: (3R)-3-Hydroxybutanoyl-[acyl-carrier-protein] hydro-lyase | (R)-3-Hydroxydecanoyl-[acyl-carrier protein] ⇌ H2O + (2E)-Decenoyl-[acp] | cytosol | 2.3.1.86 | sp_O07610_O07610 or sp_O31826_O31826 or sp_P23971_P23971 or sp_P94547_P94547 or sp_P96575_P96575 or sp_P94584_P94584 | -
rxn05327_c0: Decanoyl-[acyl-carrier protein]:malonyl-CoA C-acyltransferase(decarboxylating, oxoacyl- and enoyl-reducing) | H+ + NADH + (2E)-Decenoyl-[acp] → NAD + Decanoyl-ACP | cytosol | 2.3.1.86 | sp_O07610_O07610 or sp_O31826_O31826 or sp_P23971_P23971 or sp_P94547_P94547 or sp_P96575_P96575 or sp_P54616_P54616 | -
rxn05348_c0: Decanoyl-[acyl-carrier protein]:malonyl-[acyl-carrier-protein] C-acyltransferase (decarboxylating) | H+ + Decanoyl-ACP + Malonyl-acyl-carrierprotein- → CO2 + 3-oxododecanoyl-acp + ACP | cytosol | 2.3.1.180 | sp_O07610_O07610 or sp_O31826_O31826 or sp_P23971_P23971 or sp_P94547_P94547 or sp_P96575_P96575 or sp_O07600_O07600 or sp_O34340_O34340 or sp_O34746_O34746 | -
rxn05340_c0: (3R)-3-Hydroxydodecanoyl-[acyl-carrier-protein]:NADP+ oxidoreductase | NADP + D-3-Hydroxydodecanoyl-[acp] ⇌ H+ + NADPH + 3-oxododecanoyl-acp | cytosol | 2.3.1.86 | sp_O07610_O07610 or sp_O31826_O31826 or sp_P23971_P23971 or sp_P94547_P94547 or sp_P96575_P96575 or sp_P51831_P51831 | -
rxn08433_c0: fatty-acyl-ACP hydrolase | H2O + Decanoyl-ACP → H+ + ACP + Decanoate | cytosol | 3.1.2.14 | - | -
rxn08438_c0: fatty-acyl-ACP hydrolase | H2O + Octanoyl-ACP → H+ + ACP + octanoate | cytosol | 3.1.2.14 | - | -
rxn05335_c0: (3R)-3-Hydroxypalmitoyl-[acyl-carrier-protein] hydro-lyase | HMA ⇌ H2O + (2E)-Tetradecenoyl-[acp] | cytosol | 2.3.1.86 | sp_O07610_O07610 or sp_O31826_O31826 or sp_P23971_P23971 or sp_P94547_P94547 or sp_P96575_P96575 or sp_P94584_P94584 | -
rxn05323_c0: Tetradecanoyl-[acyl-carrier protein]:malonyl-CoA C-acyltransferase(decarboxylating, oxoacyl- and enoyl-reducing) | H+ + NADH + (2E)-Tetradecenoyl-[acp] → NAD + Myristoyl-ACP | cytosol | 2.3.1.86 | sp_O07610_O07610 or sp_O31826_O31826 or sp_P23971_P23971 or sp_P94547_P94547 or sp_P96575_P96575 or sp_P54616_P54616 | -
rxn05344_c0: Tetradecanoyl-[acyl-carrier protein]:malonyl-[acyl-carrier-protein] C-acyltransferase (decarboxylating) | H+ + Myristoyl-ACP + Malonyl-acyl-carrierprotein- → CO2 + 3-oxohexadecanoyl-acp + ACP | cytosol | 2.3.1.180 | sp_O07610_O07610 or sp_O31826_O31826 or sp_P23971_P23971 or sp_P94547_P94547 or sp_P96575_P96575 or sp_O07600_O07600 or sp_O34340_O34340 or sp_O34746_O34746 | -
rxn05336_c0: (3R)-3-Hydroxypalmitoyl-[acyl-carrier-protein]:NADP+ oxidoreductase | NADP + R-3-hydroxypalmitoyl-acyl-carrierprotein- ⇌ H+ + NADPH + 3-oxohexadecanoyl-acp | cytosol | 2.3.1.86 | sp_O07610_O07610 or sp_O31826_O31826 or sp_P23971_P23971 or sp_P94547_P94547 or sp_P96575_P96575 or sp_P51831_P51831 | -
rxn08434_c0: fatty-acyl-ACP hydrolase | H2O + Myristoyl-ACP → H+ + ACP + Myristic acid | cytosol | 3.1.2.14 | - | -
rxn05339_c0: (3R)-3-Hydroxybutanoyl-[acyl-carrier protein]:NADP+ oxidoreductase | NADP + (R)-3-Hydroxybutanoyl-[acyl-carrier protein] ⇌ H+ + NADPH + Acetoacetyl-ACP | cytosol | 2.3.1.86 | sp_O07610_O07610 or sp_O31826_O31826 or sp_P23971_P23971 or sp_P94547_P94547 or sp_P96575_P96575 or sp_P51831_P51831 | -
rxn05347_c0: Acyl-[acyl-carrier-protein]:malonyl-[acyl-carrier-protein] C-acyltransferase (decarboxylating) | H+ + Malonyl-acyl-carrierprotein- + Acetyl-ACP → CO2 + Acetoacetyl-ACP + ACP | cytosol | 2.3.1.180 | sp_O07610_O07610 or sp_O31826_O31826 or sp_P23971_P23971 or sp_P94547_P94547 or sp_P96575_P96575 or sp_O07600_O07600 or sp_O34340_O34340 or sp_O34746_O34746 | -
rxn05994_c0: acyl-[acyl-carrier-protein]:NAD+ oxidoreductase | H+ + NADH + trans-2,3-Dehydroacyl-[acyl-carrier protein] → NAD + Acyl-[acyl-carrier protein] | cytosol | 1.3.1.9 | sp_P54616_P54616 | -
rxn06698_c0: (3R)-3-Hydroxypalmitoyl-[acyl-carrier protein] hydro-lyase | R-3-hydroxypalmitoyl-acyl-carrierprotein- ⇌ H2O + 2-Hexadecenoyl-[acyl-carrier protein] | cytosol | 4.2.1.59, 4.2.1.58, 4.2.1.60, 4.2.1.61 | sp_P94584_P94584 | -
rxn07579_c0: rxn07579 | H+ + NADH + (2E)-Octadecenoyl-[acp] → NAD + Stearoyl-[acyl-carrier protein] | cytosol | 1.3.1.9 | sp_P54616_P54616 | -
rxn34724_c0: RXN-9548 | H2O + Stearoyl-[acyl-carrier protein] → H+ + ACP + ocdca | cytosol | 3.1.2.14 | - | -
rxn07987_c0: 3-oxoacyl-[acyl-carrier-protein] reductase (n-C12:1) | H+ + NADPH + 3-oxo-cis-dodec-5-enoyl-[acyl-carrier protein] ⇌ NADP + (R)-3-hydroxy-cis-dodec-5-enoyl-[acyl-carrier protein] | cytosol | 1.1.1.100 | sp_P51831_P51831 | -
rxn07976_c0: 3-hydroxyacyl-[acyl-carrier-protein] dehydratase (n-C12:1) | (R)-3-hydroxy-cis-dodec-5-enoyl-[acyl-carrier protein] → H2O + trans-3-cis-5-dodecenoyl-[acyl-carrier protein] | cytosol | 4.2.1.59, 4.2.1.58, 4.2.1.60, 4.2.1.61 | sp_P94584_P94584 | -
rxn08386_c0: enoyl-[acyl-carrier-protein] reductase (NADH) (n-C12:1) | H+ + NADH + trans-3-cis-5-dodecenoyl-[acyl-carrier protein] ⇌ NAD + cis-dodec-5-enoyl-[acyl-carrier protein] | cytosol | 1.3.1.9 | sp_P54616_P54616 | -
rxn07989_c0: 3-oxoacyl-[acyl-carrier-protein] reductase (n-C14:1) | H+ + NADPH + 3-oxo-cis-myristol-7-eoyl-[acyl-carrier protein] ⇌ NADP + (R)-3-hydroxy-cis-myristol-7-eoyl-[acyl-carrier protein] | cytosol | 1.1.1.100 | sp_P51831_P51831 | -
rxn07977_c0: 3-hydroxyacyl-[acyl-carrier-protein] dehydratase (n-C14:1) | (R)-3-hydroxy-cis-myristol-7-eoyl-[acyl-carrier protein] → H2O + trans-3-cis-7-myristoleoyl-[acyl-carrier protein] | cytosol | 4.2.1.59, 4.2.1.58, 4.2.1.60, 4.2.1.61 | sp_P94584_P94584 | -
rxn08390_c0: enoyl-[acyl-carrier-protein] reductase (NADH) (n-C14:1) | H+ + NADH + trans-3-cis-7-myristoleoyl-[acyl-carrier protein] ⇌ NAD + Tetradecenoyl-ACP | cytosol | 1.3.1.9 | sp_P54616_P54616 | -
rxn07991_c0: 3-oxoacyl-[acyl-carrier-protein] reductase (n-C16:1) | H+ + NADPH + 3-oxo-cis-palm-9-eoyl-[acyl-carrier protein] ⇌ NADP + (R)-3-hydroxy-cis-palm-9-eoyl-[acyl-carrier protein] | cytosol | 1.1.1.100 | sp_P51831_P51831 | -
rxn07978_c0: 3-hydroxyacyl-[acyl-carrier-protein] dehydratase (n-C16:1) | (R)-3-hydroxy-cis-palm-9-eoyl-[acyl-carrier protein] → H2O + trans-3-cis-9-palmitoleoyl-[acyl-carrier protein] | cytosol | 4.2.1.59, 4.2.1.58, 4.2.1.60, 4.2.1.61 | sp_P94584_P94584 | -
rxn08394_c0: enoyl-[acyl-carrier-protein] reductase (NADH) (n-C16:1) | H+ + NADH + trans-3-cis-9-palmitoleoyl-[acyl-carrier protein] ⇌ NAD + Hexadecenoyl-ACP | cytosol | 1.3.1.9 | sp_P54616_P54616 | -
rxn07992_c0: 3-oxoacyl-[acyl-carrier-protein] reductase (n-C18:0) | H+ + NADPH + 3-Oxooctadecanoyl-[acyl-carrier protein] ⇌ NADP + R-3-Hydroxyoctadecanoyl-acyl-carrierprotein- | cytosol | 1.1.1.100 | sp_P51831_P51831 | -
rxn07979_c0: 3-hydroxyacyl-[acyl-carrier-protein] dehydratase (n-C18:0) | R-3-Hydroxyoctadecanoyl-acyl-carrierprotein- → H2O + trans-octadec-2-enoyl-[acyl-carrier protein] | cytosol | 4.2.1.59, 4.2.1.58, 4.2.1.60, 4.2.1.61 | sp_P94584_P94584 | -
rxn07993_c0: 3-oxoacyl-[acyl-carrier-protein] reductase (n-C18:1) | H+ + NADPH + 3-oxo-cis-vacc-11-enoyl-[acyl-carrier protein] ⇌ NADP + (R)-3-hydroxy-cis-vacc-11-enoyl-[acyl-carrier protein] | cytosol | 1.1.1.100 | sp_P51831_P51831 | -
rxn07980_c0: 3-hydroxyacyl-[acyl-carrier-protein] dehydratase (n-C18:1) | (R)-3-hydroxy-cis-vacc-11-enoyl-[acyl-carrier protein] → H2O + trans-3-cis-11-vacceoyl-[acyl-carrier protein] | cytosol | 4.2.1.59, 4.2.1.58, 4.2.1.60, 4.2.1.61 | sp_P94584_P94584 | -
rxn08398_c0: enoyl-[acyl-carrier-protein] reductase (NADH) (n-C18:1) | H+ + NADH + trans-3-cis-11-vacceoyl-[acyl-carrier protein] ⇌ NAD + Octadecenoyl-ACP | cytosol | 1.3.1.9 | sp_P54616_P54616 | -
rxn09456_c0: fatty-acyl-ACP hydrolase | H2O + Octadecanoyl-ACP → H+ + ACP + ocdca | cytosol | 3.1.2.14 | - | -

Genes: sp_O07610_O07610, sp_O31826_O31826, sp_P23971_P23971, sp_P94547_P94547, sp_P96575_P96575, sp_P54616_P54616, sp_P94584_P94584, sp_P51831_P51831, sp_O07600_O07600, sp_O34340_O34340, sp_O34746_O34746, sp_O32220_O32220